One subsystem of 2702.105 (emmamglass/bacterialvaginosis_interactions), a genome-scale metabolic model of Gardnerella vaginalis: 13 reactions and 12 genes.
The model file names no subsystems; reactions are grouped by the subsystem or pathway that their identifiers have in BiGG, VMH, KEGG or MetaCyc, so a group may be only a fragment of its pathway.
Gene identifiers with a prefix, such as pmai:CF386_10915, appear to be sequence matches in KEGG and can belong to other species.

reaction | equation | compartment | EC | gene rule | PMID
Udp-4-Deoxy-4-Formamido-L-Arabinose:Undecaprenyl-Phosphate 4-Deoxy-4-Formamido-L-Arabinosyltransferase | UDP-L-Ara4FN + H+ + Undecaprenylphosphate ⇌ Undecaprenyl phosphate alpha-L-Ara4FN + UDP | cytosol | 2.4.2.-, 2.7.8.30 | pmai:CF386_10915 | -
chitobiose N-acetylglucosaminohydrolase | Chitobiose + H2O ⇌ 2 N-Acetyl-beta-D-glucosamine | cytosol | 3.2.1.52 | gdj:Gdia_1396 or acel:acsn021_26320 or vig:BKP57_05100 | -
UDP-N-acetylmuramate:NADP+ oxidoreductase | NADP + UDP-MurNAc ⇌ NADPH + H+ + UDP-N-acetylglucosamine enolpyruvate | cytosol | 1.1.1.158, 1.3.1.98 | gvg:HMPREF0421_21297 | -
UDP-N-acetylmuramate:NADP+ oxidoreductase | UDP-MurNAc + NAD ⇌ NADH + H+ + UDP-N-acetylglucosamine enolpyruvate | cytosol | 1.1.1.158, 1.3.1.98 | gvg:HMPREF0421_21297 | -
Phosphoenolpyruvate:Udp-N-Acetyl-D-Glucosamine 1-Carboxyvinyl-Transferase | Phosphoenolpyruvate + UDP-N-acetylglucosamine → UDP-N-acetylglucosamine enolpyruvate + Phosphate | cytosol | 2.5.1.7 | gvh:HMPREF9231_1225 | -
N-Acetyl-D-glucosamine-6-phosphate amidohydrolase | N-Acetyl-D-glucosamine 6-phosphate + H2O ⇌ D-Glucosamine phosphate + Acetate | cytosol | 3.5.1.25 | gvg:HMPREF0421_20182 | -
Glucosamine-Phosphate N-Acetyltransferase | Acetyl-CoA + D-Glucosamine phosphate → CoA + H+ + N-Acetyl-D-glucosamine 6-phosphate | cytosol | 2.3.1.4 | taa:NMY3_00921 | -
N-Acetyl-D-glucosamine 6-phosphate 2-epimerase | N-Acetyl-D-glucosamine 6-phosphate ⇌ N-Acetylmannosamine 6-phosphate | cytosol | 5.1.3.9 | gvg:HMPREF0421_20175 | -
D-Glucosamine-6-Phosphate Aminohydrolase (Ketol Isomerizing) | H2O + D-Glucosamine phosphate ⇌ NH3 + 6-O-phosphonato-beta-D-fructofuranose | cytosol | 3.5.99.6 | gvh:HMPREF9231_0060 | -
Phosphoglucosamine Mutase | D-Glucosamine phosphate ⇌ D-Glucosamine1-phosphate | cytosol | 5.4.2.10 | gvg:HMPREF0421_20430 | -
Glucosamine-1-Phosphate N-Acetyltransferase | D-Glucosamine1-phosphate + Acetyl-CoA → CoA + H+ + N-Acetyl-D-glucosamine1-phosphate | cytosol | 2.3.1.157 | gvg:HMPREF0421_20975 | -
Udp-N-Acetylglucosamine Diphosphorylase | N-Acetyl-D-glucosamine1-phosphate + UTP ⇌ PPi + UDP-N-acetylglucosamine | cytosol | 2.7.7.23 | gvg:HMPREF0421_20975 | -
UDP-N-acetyl-D-glucosamine 2-epimerase | UDP-N-acetylglucosamine ⇌ UDP-N-acetyl-D-mannosamine | cytosol | 5.1.3.14 | - | -

Subsystem: Amino sugar and nucleotide sugar metabolism